One subsystem of AGORA 1.03 Lactobacillus ruminis ATCC 25644, a genome-scale metabolic model of Lactobacillus ruminis ATCC 25644: 56 reactions and 25 genes.

reaction | equation | compartment | EC | gene rule | PMID
Adenylate Kinase | AMP + ATP ⇌ 2 ADP | cytosol | 2.7.4.3 | 525362.3.peg.1941 | -
Adentylate Kinase (GTP) | AMP + GTP ⇌ ADP + GDP | cytosol | 2.7.4.10, 2.7.4.4 | 525362.3.peg.1941 | -
ADPribose Diphosphatase | ADPribose + Water → AMP + 2 proton + alpha-D-Ribose 5-phosphate | cytosol | 3.6.1.13 | 525362.3.peg.1433 | -
3, 5-Bisphosphate Nucleotidase | Water + adenosine 3,5-bismonophosphate(4-) → AMP + hydrogenphosphate | cytosol | 3.1.3.7, 3.1.3.97 | - | -
ATPcytidine 5-Phosphotransferase | ATP + Cytidine → ADP + CMP + proton | cytosol | 2.7.1.213, 2.7.1.48 | 525362.3.peg.1550 | -
cytidine kinase (GTP) | Cytidine + GTP → CMP + GDP + proton | cytosol | 2.7.1.213, 2.7.1.48 | 525362.3.peg.1550 | -
Cytidylate Kinase (CMP) | ATP + CMP ⇌ ADP + CDP | cytosol | 2.7.4.14, 2.7.4.25 | 525362.3.peg.1539 | -
adenylate kinase (CTP) | AMP + CTP ⇌ ADP + CDP | cytosol | - | 525362.3.peg.1941 | -
Nucleoside-Diphosphate Kinase (ATP:CDP) | ATP + CDP ⇌ ADP + CTP | cytosol | 2.7.4.6 | - | -
ribonucleoside-triphosphate reductase (CTP) | CTP + Reduced thioredoxin → dCTP + Water + Oxidized thioredoxin | cytosol | 1.17.4.2 | 525362.3.peg.1273 | -
adenylate kinase (dCTP) | AMP + dCTP ⇌ ADP + dCDP | cytosol | - | 525362.3.peg.1941 | -
Cytidylate Kinase (dCMP) | ATP + dCMP ⇌ ADP + dCDP | cytosol | 2.7.4.13, 2.7.4.14, 2.7.4.25 | 525362.3.peg.1539 | -
Nucleoside-Diphosphate Kinase (ATP:dCDP) | ATP + dCDP ⇌ ADP + dCTP | cytosol | 2.7.4.6 | - | -
Ribonucleoside-Diphosphate Reductase (CDP) | CDP + Reduced thioredoxin → dCDP + Water + Oxidized thioredoxin | cytosol | 1.17.4.1 | 525362.3.peg.17 and 525362.3.peg.18 and 525362.3.peg.19 | -
Deoxyadenosine Kinase | ATP + 2-deoxyadenosine → ADP + dAMP(2-) + proton | cytosol | 2.7.1.145, 2.7.1.74, 2.7.1.76 | 525362.3.peg.1220 or 525362.3.peg.491 | -
ATP:AMP Phosphotransferase Ec:2.7.4.11 | ATP + dAMP(2-) ⇌ ADP + dADP | cytosol | - | 525362.3.peg.1941 | -
adenylate kinase (dATP) | AMP + dATP ⇌ ADP + dADP | cytosol | - | 525362.3.peg.1941 | -
guanylate kinase (GMPdATP) | dATP + GMP ⇌ dADP + GDP | cytosol | 2.7.4.8 | 525362.3.peg.1500 or 525362.3.peg.631 | -
Nucleoside-Diphosphate Kinase (ATP:dADP) | ATP + dADP ⇌ ADP + dATP | cytosol | 2.7.4.6 | - | -
Deoxyuridine Kinase (ATP:Deoxyuridine) | ATP + Deoxyuridine → ADP + dUMP + proton | cytosol | 2.7.1.145, 2.7.1.21 | 525362.3.peg.1354 | -
Thymidylate Synthase | dUMP + 5,10-Methylenetetrahydrofolate → 7,8-Dihydrofolate + dTMP | cytosol | 2.1.1.45 | 525362.3.peg.998 | -
DTMP Kinase | ATP + dTMP → ADP + dTDP | cytosol | 2.7.4.12, 2.7.4.13, 2.7.4.9 | 525362.3.peg.1675 | -
adenylate kinase (dTTP) | AMP + dTTP ⇌ ADP + dTDP | cytosol | - | 525362.3.peg.1941 | -
Nucleoside-Diphosphate Kinase (ATP:dTDP) | ATP + dTDP ⇌ ADP + dTTP | cytosol | 2.7.4.6 | - | -
ATP:dUMP Phosphotransferase | ATP + dUMP ⇌ ADP + dUDP | cytosol | - | 525362.3.peg.877 | -
adenylate kinase (dUTP) | AMP + dUTP ⇌ ADP + dUDP | cytosol | - | 525362.3.peg.1941 | -
Nucleoside-Diphosphate Kinase (ATP:dUDP) | ATP + dUDP ⇌ ADP + dUTP | cytosol | 2.7.4.6 | - | -
Guanosine ribohydrolase | Guanosine + Water → Guanine + D-ribose | cytosol | 3.2.2.1, 3.2.2.8 | 525362.3.peg.1554 or 525362.3.peg.1908 or 525362.3.peg.710 | -
Inosine hydrolase | Water + Inosine → Hypoxanthine + D-ribose | cytosol | 3.2.2.1, 3.2.2.2, 3.2.2.8 | 525362.3.peg.1554 or 525362.3.peg.1908 or 525362.3.peg.710 | -
Nucleoside-Diphosphate Kinase (ATP:GDP) | ATP + GDP ⇌ ADP + GTP | cytosol | 2.7.4.6 | - | -
Nucleoside-Diphosphate Kinase (ATP:UDP) | ATP + UDP ⇌ ADP + UTP | cytosol | 2.7.4.6 | - | -
CTP Synthase (NH3) | ATP + Ammonium + UTP → ADP + CTP + 2 proton + hydrogenphosphate | cytosol | 6.3.4.2 | 525362.3.peg.1889 | -
UTPcytidine 5-phosphotransferase | Cytidine + UTP → CMP + proton + UDP | cytosol | - | 525362.3.peg.1550 | -
ribonucleoside-triphosphate reductase (UTP) | Reduced thioredoxin + UTP → dUTP + Water + Oxidized thioredoxin | cytosol | 1.17.4.2 | 525362.3.peg.1273 | -
Uridine triphosphate:AMP phosphotransferase | AMP + UTP ⇌ ADP + UDP | cytosol | - | 525362.3.peg.1941 | -
Ribonucleoside-Diphosphate Reductase (ADP) | ADP + Reduced thioredoxin → dADP + Water + Oxidized thioredoxin | cytosol | 1.17.4.1 | 525362.3.peg.17 and 525362.3.peg.18 and 525362.3.peg.19 | -
Ribonucleoside-Diphosphate Reductase (GDP) | GDP + Reduced thioredoxin → dGDP + Water + Oxidized thioredoxin | cytosol | 1.17.4.1 | 525362.3.peg.17 and 525362.3.peg.18 and 525362.3.peg.19 | -
adenylate kinase (dGTP) | AMP + dGTP ⇌ ADP + dGDP | cytosol | - | 525362.3.peg.1941 | -
Deoxyguanylate Kinase (dGMP:ATP) | ATP + dGMP ⇌ ADP + dGDP | cytosol | 2.7.4.12, 2.7.4.13, 2.7.4.8 | 525362.3.peg.1500 or 525362.3.peg.631 | -
Nucleoside-Diphosphate Kinase (ATP:dGDP) | ATP + dGDP ⇌ ADP + dGTP | cytosol | 2.7.4.6 | - | -
Nucleoside triphosphate tripolyhydrolase | dGTP + Water → Deoxyguanosine + triphosphate(5-) | cytosol | 3.1.5.1 | 525362.3.peg.1886 | -
ATP:Deoxyguanosine 5-Phosphotransferase | ATP + Deoxyguanosine → ADP + dGMP + proton | cytosol | - | 525362.3.peg.1220 or 525362.3.peg.491 | -
adenylate kinase (Inorganic triphosphate) | AMP + triphosphate(5-) ⇌ ADP + Diphosphate | cytosol | 2.7.4.3 | 525362.3.peg.1941 | -
Ribonucleoside-Diphosphate Reductase (UDP) | Reduced thioredoxin + UDP → dUDP + Water + Oxidized thioredoxin | cytosol | 1.17.4.1 | 525362.3.peg.17 and 525362.3.peg.18 and 525362.3.peg.19 | -
ribonucleoside-triphosphate reductase (ATP) | ATP + Reduced thioredoxin → dATP + Water + Oxidized thioredoxin | cytosol | 1.17.4.2 | 525362.3.peg.1273 | -
ribonucleoside-triphosphate reductase (GTP) | GTP + Reduced thioredoxin → dGTP + Water + Oxidized thioredoxin | cytosol | 1.17.4.2 | 525362.3.peg.1273 | -
Thymidine Kinase (ATP:Thymidine) | ATP + Thymidine → ADP + dTMP + proton | cytosol | 2.7.1.145, 2.7.1.21 | 525362.3.peg.1354 | -
UMP Kinase | ATP + UMP ⇌ ADP + UDP | cytosol | 2.7.4.14, 2.7.4.22, 2.7.4.4 | 525362.3.peg.877 | -
Xanthosine hydrolase | Water + xanthosine → D-ribose + Xanthine | cytosol | 3.2.2.1 | 525362.3.peg.1554 or 525362.3.peg.1908 or 525362.3.peg.710 | -
Adenylosuccinate Synthase | L-aspartate(1-) + GTP + IMP → N6-(1,2-Dicarboxyethyl)-AMP + GDP + 2 proton + hydrogenphosphate | cytosol | 6.3.4.4 | 525362.3.peg.463 | -
ITPcytidine 5-phosphotransferase | Cytidine + ITP(3-) → CMP + proton + IDP(3-) | cytosol | - | 525362.3.peg.1539 | -
Nucleoside-Diphosphate Kinase (ATP:IDP) | ATP + IDP(3-) ⇌ ADP + ITP(3-) | cytosol | 2.7.4.6 | - | -
Guanylate Kinase (GMP:ATP) | ATP + GMP ⇌ ADP + GDP | cytosol | 2.7.4.8 | 525362.3.peg.1500 or 525362.3.peg.631 | -
GMP Reductase | GMP + 2 proton + Nicotinamide adenine dinucleotide phosphate - reduced → IMP + Nicotinamide adenine dinucleotide phosphate + Ammonium | cytosol | 1.7.1.7 | 525362.3.peg.1256 | -
IMP Dehydrogenase | Water + IMP + Nicotinamide adenine dinucleotide → proton + Nicotinamide adenine dinucleotide - reduced + Xanthosine 5-phosphate | cytosol | 1.1.1.205 | 525362.3.peg.104 | -
GMP Synthase | ATP + L-glutamine + Water + Xanthosine 5-phosphate → AMP + L-glutamate(1-) + GMP + 2 proton + Diphosphate | cytosol | 6.3.5.2 | 525362.3.peg.291 | -

Subsystem: Nucleotide interconversion